GCA_900637515.1 (dienerlab/2026_strain_course): oleandomycin activation/inactivation
Organism: an organism or community that the file does not name
3 reactions and 5 genes.

1. ATP phosphohydrolase (protein-secreting), EC 7.1.2.2
   H2O + ATP -> Phosphate + H+ + ADP  (cytosol)
   Genes: LR134375_1_1586
   KEGG R00086; MetaNetX MNXR96131

2. xenobiotic-transporting ATPase, EC 7.6.2.2
   H2O [cytosol] + ATP [cytosol] + Puromycin [cytosol] -> Phosphate [cytosol] + H+ [cytosol] + ADP [cytosol] + Puromycin [extracellular space]
   Genes: LR134375_1_1012 or LR134375_1_1013 or LR134375_1_1351 or LR134375_1_240

3. Clavulanate-exporting ATPase, EC 7.6.2.2
   H2O [cytosol] + ATP [cytosol] + Clavulanate [cytosol] -> Phosphate [cytosol] + H+ [cytosol] + ADP [cytosol] + Clavulanate [extracellular space]
   Genes: LR134375_1_1012 or LR134375_1_1013 or LR134375_1_1351 or LR134375_1_240